AGORA2 Enterococcus faecium UAA944: genome-scale metabolic model of Enterococcus faecium UAA944 (version 2.01)
AGORA2 reconstructs the metabolism of human-associated microbes: drafts from KBase/ModelSEED refined with the DEMETER pipeline (Heinken et al. 2023, PMID 36658342).

The model has 1080 reactions, 959 metabolites and 746 genes. Metabolites by compartment: cytosol 809, extracellular space 150.

Subsystems (reactions, genes):
- Exchange/demand reaction: 163, 117
- Transport, extracellular: 158, 175
- Glycerophospholipid metabolism: 110, 18
- Fatty acid synthesis: 101, 6
- Nucleotide interconversion: 58, 32
- Cell wall biosynthesis: 57, 26
- Glycolysis/gluconeogenesis: 29, 42
- Pentose phosphate pathway: 24, 21
- Pyrimidine synthesis: 22, 15
- Ubiquinone and other terpenoid-quinone biosynthesis: 19, 2
- Pyruvate metabolism: 18, 22
- Peptide metabolism: 18, 3
- Arginine and proline metabolism: 12, 14
- Methionine and cysteine metabolism: 12, 18
- Terpenoid backbone biosynthesis: 12, 5
- Pentose and glucuronate interconversions: 11, 12
- Aminosugar metabolism: 11, 12
- Purine synthesis: 11, 12
- Phenylalanine metabolism: 11, 14
- Folate metabolism: 11, 14
- Fructose and mannose metabolism: 11, 10
- Galactose metabolism: 10, 16
- Inositol phosphate metabolism: 9, 7
- Valine, leucine, and isoleucine metabolism: 9, 5
- CoA synthesis: 9, 10
- Starch and sucrose metabolism: 9, 11
- NAD metabolism: 9, 7
- Glycine, serine, alanine, and threonine metabolism: 8, 9
- Lysine metabolism: 7, 7
- Purine catabolism: 7, 6
- Plant polysaccharide degradation: 7, 3
- Pyrimidine catabolism: 7, 6
- Citric acid cycle: 7, 5
- Vitamin B12 metabolism: 6, 0
- Alanine and aspartate metabolism: 6, 8
- Reactions with no subsystem: 6, 6
- Tyrosine metabolism: 5, 8
- Glutamate metabolism: 5, 5
- Squalene and cholesterol synthesis: 5, 5
- Thiamine metabolism: 5, 7
- Propanoate metabolism: 4, 4
- Nucleotide salvage pathway: 4, 4
- Glutathione metabolism: 4, 5
- Drug metabolism: 4, 2
- Cholesterol metabolism: 4, 4
- Vitamin B6 metabolism: 4, 5
- Vitamin B2 metabolism: 4, 5
- Bile acid metabolism: 4, 1
- Glyoxylate and dicarboxylate metabolism: 3, 2
- ROS detoxification: 3, 3
- Benzoate degradation: 2, 2
- Butanoate metabolism: 2, 1
- Fatty acid oxidation: 2, 3
- Nucleotide sugar metabolism: 2, 3
- Urea cycle: 2, 1
- Phosphonate and phosphinate metabolism: 1, 1
- Ascorbate and aldarate metabolism: 1, 1
- Biotin metabolism: 1, 3
- Heme synthesis: 1, 1
- Heparan sulfate degradation: 1, 2
- tRNA Charging: 1, 1
- Miscellaneous: 1, 0
- Histidine metabolism: 1, 2
- Selenoamino acid metabolism: 1, 1
- Biosynthesis of siderophore group nonribosomal peptides: 1, 2
- Aminophosphonate metabolism: 1, 1
- Oxidative phosphorylation: 1, 1
- Lipoate metabolism: 1, 1
- Lipopolysaccharide biosynthesis: 1, 1
- Others: 1, 1
- Sulfur metabolism: 1, 2
- Unassigned: 1, 3